Porphyrin and chlorophyll metabolism in Pauljensenia hongkongensis
Subsystem of 178339.10 (emmamglass/ProbioticsAndWomensHealth), a genome-scale metabolic model of Pauljensenia hongkongensis. It holds 14 reactions and 15 genes.
The model file names no subsystems; reactions are grouped by the subsystem or pathway that their identifiers have in BiGG, VMH, KEGG or MetaCyc, so a group may be only a fragment of its pathway.
Gene identifiers with a prefix, such as kal:KALB_1452, appear to be sequence matches in KEGG and can belong to other species.

1. Anaerobic Cobalt Chelatase, EC 4.99.1.3
   Co2+ + Sirohydrochlorin <-> 2 H+ + Cobalt-precorrin 2  (cytosol)
   Genes: kal:KALB_1452

2. Protoporphyrinogen Oxidase (Ppox), EC 1.3.3.4
   3 O2 + 2 ProtoporphyrinogenIX <-> 2 Protoporphyrin + 6 H2O  (cytosol)
   Genes: actt:DDD63_01755

3. Magnesium-protoporphyrin IX chelatase, EC 6.6.1.1
   Mg + H2O + ATP + Protoporphyrin <-> Mg-protoporphyrin IX + ADP + Phosphate + 3 H+  (cytosol)
   Genes: mka:MK0192

4. FCLT, EC 4.99.1.1
   Fe2+ + Protoporphyrin <-> Heme + 2 H+  (cytosol)
   Genes: soo:FBF35_01240

5. (S)-4-Amino-5-oxopentanoate 4,5-aminomutase, EC 5.4.3.8
   L-Glutamate1-semialdehyde <-> 5-Aminolevulinate  (cytosol)
   Genes: ckp:ckrop_1905

6. S-Adenosyl-L-Methionine:Cobalt-Precorrin-5B (C1)-Methyltransferase, EC 2.1.1.195
   Cobalt-precorrin 5B + S-Adenosyl-L-methionine <-> Cobalt-precorrin 6 + S-Adenosyl-homocysteine + H+  (cytosol)
   Genes: pth:PTH_0951 or fpra:CG447_11805 or fpr:FP2_02770

7. S-Adenosyl-L-Methionine:1-Precorrin-6Y C5,15-Methyltransferase (C-12-Decarboxylating), EC 2.1.1.132
   Precorrin 6B + 2 S-Adenosyl-L-methionine <-> Precorrin 8 + CO2 + 2 S-Adenosyl-homocysteine + 2 H+  (cytosol)
   Genes: afo:Afer_0808

8. Precorrin 8X 11,12-methylmutase, EC 5.4.1.2, 5.4.99.61
   Precorrin 8 + 3 H+ <-> Hydrogenobyrinate  (cytosol)
   Genes: calh:IJ00_25370 or nsp:BMF81_01282

9. precorrin-8X methylmutase, EC 5.4.1.2, 5.4.99.60
   Cobalt-precorrin 8 <-> Cobyrinate + H+  (cytosol)
   Genes: calh:IJ00_25370 or nsp:BMF81_01282

10. CobT, EC 2.4.2.21
   Dimethylbenzimidazole + Nicotinate ribonucleotide <-> H+ + Niacin + alpha-Ribazole 5'-phosphate  (cytosol)
   Genes: bpsa:BBU_1201

11. alpha-ribazole 5-phosphate phosphatase, EC 3.1.3.73
   H2O + alpha-Ribazole 5'-phosphate -> alpha-Ribazole + Phosphate  (cytosol)
   Genes: mmar:MODMU_1871

12. Ferroxidase, Iron Ii:Oxygen Oxidoreductase, EC 1.16.3.1
   O2 + 4 H+ + 4 Fe2+ <-> 4 fe3 + 2 H2O  (cytosol)
   Genes: ppc:HMPREF9154_0706

13. chlorophyllide-a:NADP+ oxidoreductase, EC 1.3.1.75
   Divinylprotochlorophyllide + NADPH + H+ <-> Protochlorophyllide + NADP  (cytosol)
   Genes: bos:BSY19_1997

14. 4VCR, EC 1.3.1.75
   Chlorophyllide + NADP <-> Divinyl chlorophyllide a + NADPH + H+  (cytosol)
   Genes: bos:BSY19_1997